KBase model GCF_000006925.2: Alanine, aspartate and glutamate metabolism
Organism: Shigella flexneri 2a str. 301
14 reactions and 19 genes.
The model file names no subsystems; reactions are grouped by the subsystem or pathway that their identifiers have in BiGG, VMH, KEGG or MetaCyc, so a group may be only a fragment of its pathway.

1. L-aspartate:L-glutamine amido-ligase (AMP-forming) (rxn00416_c0), EC 6.3.5.4
   H2O + ATP + L-Aspartate + L-Glutamine => PPi + AMP + L-Glutamate + 2 H+ + L-Asparagine  (cytosol)
   Genes: asnB

2. L-glutamine:D-fructose-6-phosphate isomerase (deaminating) (rxn00555_c0), EC 2.6.1.16
   L-Glutamine + D-fructose-6-phosphate <=> L-Glutamate + D-Glucosamine phosphate  (cytosol)
   Genes: glmS

3. 4-Aminobutanoate:2-oxoglutarate aminotransferase (rxn01204_c0), EC 2.6.1.19
   2-Oxoglutarate + GABA <=> L-Glutamate + 4-Oxobutanoate  (cytosol)
   Genes: gabT and goaG

4. L-Glutamate:ammonia ligase (ADP-forming) (rxn00187_c0), EC 6.3.1.2
   ATP + NH3 + L-Glutamate => ADP + Phosphate + L-Glutamine + H+  (cytosol)
   Genes: glnA

5. L-Glutamine amidohydrolase (rxn00189_c0), EC 3.5.1.2, 3.5.1.38, 6.3.5.4
   H2O + L-Glutamine => NH3 + L-Glutamate  (cytosol)
   Genes: ybaS and yneH

6. L-Glutamate:NADP+ oxidoreductase (deaminating) (rxn00184_c0), EC 1.4.1.3, 1.4.1.4
   H2O + NADP + L-Glutamate <=> NADPH + NH3 + 2-Oxoglutarate + H+  (cytosol)
   Genes: gdhA

7. L-Aspartate:2-oxoglutarate aminotransferase (rxn00260_c0), EC 2.6.1.1
   2-Oxoglutarate + L-Aspartate <=> L-Glutamate + Oxaloacetate  (cytosol)
   Genes: aspC

8. L-glutamate 1-carboxy-lyase (4-aminobutanoate-forming) (rxn00194_c0), EC 4.1.1.15
   L-Glutamate + H+ => CO2 + GABA  (cytosol)
   Genes: gadA and gadB and SF2498

9. L-Glutamate:NADP+ oxidoreductase (transaminating) (rxn00085_c0), EC 1.4.1.13
   NADP + 2 L-Glutamate <=> NADPH + 2-Oxoglutarate + L-Glutamine + H+  (cytosol)
   Genes: gltB and gltD

10. L-Asparagine amidohydrolase (rxn00342_c0), EC 3.5.1.1, 3.5.1.38
   H2O + L-Asparagine => NH3 + L-Aspartate  (cytosol)
   Genes: ansB

11. L-Aspartate:ammonia ligase (AMP-forming) (rxn00340_c0), EC 6.3.1.1, 6.3.5.4
   ATP + NH3 + L-Aspartate => PPi + AMP + 2 H+ + L-Asparagine  (cytosol)
   Genes: asnA

12. L-Citrulline:L-aspartate ligase (AMP-forming) (rxn01434_c0), EC 6.3.4.5
   ATP + L-Aspartate + Citrulline <=> PPi + AMP + 2 H+ + L-Argininosuccinate  (cytosol)
   Genes: argG

13. 2-(Nomega-L-arginino)succinate arginine-lyase (fumarate-forming) (rxn00802_c0), EC 4.3.2.1
   L-Argininosuccinate <=> L-Arginine + Fumarate  (cytosol)
   Genes: argH

14. L-Aspartate ammonia-lyase (rxn00347_c0), EC 3.5.1.38, 4.3.1.1
   L-Aspartate <=> NH3 + Fumarate  (cytosol)
   Genes: aspA

Genes: asnB, argH, asnA, glmS, gabT, goaG, glnA, ybaS, yneH, gdhA, aspC, gadA, gadB, SF2498, argG, gltB, gltD, ansB, aspA